iCN718 strain model 470.2675: Extracellular exchange
Organism: Acinetobacter baumannii strain 470.2675
119 reactions.

Boundary reactions, extracellular space, both ways: CO2; Sodium; Nitrite; O2; H+; Maltose C12H22O11; D-Fructose; D-Glucose; D Gluconate C6H11O7; D-Mannitol; N-Acetyl-D-glucosamine; Sucrose C12H22O11; Trehalose; D-Glycerate 2-phosphate; 3-Phospho-D-glycerate; Acetate; 2-Oxoglutarate; Citrate; Formate; Fumarate; Succinate; Isocitrate; L-Malate; Glycolate C2H3O3; Nitrate; Phosphate; Sulfate; L-Alanine; L-Arginine; L-Asparagine; L-Aspartate; L-Cysteine; D-Alanine; D-Glutamate; L-Glutamine; L-Glutamate; Glycine; L-Histidine; L-Isoleucine; L-Leucine; L-Lysine; L-Methionine; L-Phenylalanine; L-Proline; L-Serine; L-Threonine; L-Tryptophan; L-Tyrosine; L-Valine; D-Serine; Ornithine; Putrescine; Spermidine; Urea CH4N2O; Choline C5H14NO; Adenosine; Cytidine; Deoxyadenosine; Deoxycytidine; Deoxyguanosine; Thymidine C10H14N2O5; Deoxyuridine; Guanosine; Uridine; Cytosine; Xanthine; Uracil; Taurine C2H7NO3S; Ethanolamine; Glycine betaine; Benzoate; Ammonium; Chloride; Magnesium; H2O; L-Arabinose; D-Glucarate; D-Galactose; D-Mannose; Galactitol; D-Sorbitol; Glycerol; L-Fucose; D-Gluconate; Glycerol 3-phosphate; D-Xylose; L-Lactate; D-Glucose 6-phosphate; D-Ribose; L-Rhamnose; Melibiose C12H22O11; D-Aspartate; D-Glucosamine; 1,3-Propanediol; 2-Oxobutanoate; L-tartrate; D-Glucose 1-phosphate; D-Fructose 6-phosphate; Beta Methylglucoside C7H14O6; Ribitol; Maltotriose C18H32O16; Myo-Inositol; Propionate (n-C3:0); D-Galactarate; Glyoxylate; Inosine; Gly glu L C7H11N2O5; Acetoacetate; N-Acetyl-D-mannosamine; D-Malate; 4 Hydroxyphenylacetic acid C8H8O3; 3 Hydroxyphenylacetic acid C8H8O3; Tyramine; D-Allose; L-Lyxose; Pyruvate; D-Galacturonate; Phenethylamine; Lactose C12H22O11.